One subsystem of Synechococcus elongatus PCC 7942_GCF_000012525.1.seed (wupeng1998/PEAR), a genome-scale metabolic model of Synechococcus elongatus PCC 7942 = FACHB-805: 18 reactions and 18 genes.
The model file names no subsystems; reactions are grouped by the subsystem or pathway that their identifiers have in BiGG, VMH, KEGG or MetaCyc, so a group may be only a fragment of its pathway.

1. ATP:L-aspartate 4-phosphotransferase, EC 2.7.2.4
   ATP + L-Aspartate <=> ADP + 4-Phospho-L-aspartate  (cytosol)
   Genes: WP_039756002.1

2. L-Aspartate-4-semialdehyde:NADP+ oxidoreductase (phosphorylating), EC 1.2.1.11
   NADPH + H+ + 4-Phospho-L-aspartate => NADP + Phosphate + L-Aspartate4-semialdehyde  (cytosol)
   Genes: WP_011244556.1

3. L-Homoserine:NAD+ oxidoreductase, EC 1.1.1.3
   NAD + L-Homoserine <=> NADH + H+ + L-Aspartate4-semialdehyde  (cytosol)
   Genes: WP_011244313.1

4. L-Homoserine:NADP+ oxidoreductase, EC 1.1.1.3
   NADP + L-Homoserine <=> NADPH + H+ + L-Aspartate4-semialdehyde  (cytosol)
   Genes: WP_011244313.1

5. Aminoacetone:oxygen oxidoreductase(deaminating)(flavin-containing), EC 1.4.3.21, 1.4.3.4
   H2O + O2 + Aminoacetone => NH3 + H2O2 + 2-Oxopropanal  (cytosol)
   Genes: WP_011242908.1 or WP_011377549.1

6. ATP:L-homoserine O-phosphotransferase, EC 2.7.1.39
   ATP + L-Homoserine => ADP + H+ + O-Phospho-L-homoserine  (cytosol)
   Genes: WP_011242429.1

7. O-phospho-L-homoserine phosphate-lyase (adding water;L-threonine-forming), EC 4.2.3.1, 4.2.99.2
   H2O + O-Phospho-L-homoserine => Phosphate + L-Threonine  (cytosol)
   Genes: WP_011243808.1

8. L-threonine acetaldehyde-lyase (glycine-forming), EC 4.1.2.5
   L-Threonine => Glycine + Acetaldehyde  (cytosol)

9. 5,10-Methylenetetrahydrofolate:glycine hydroxymethyltransferase, EC 2.1.2.1
   H2O + Glycine + 5-10-Methylenetetrahydrofolate <=> L-Serine + Tetrahydrofolate  (cytosol)
   Genes: WP_011243543.1

10. L-Serine:pyruvate aminotransferase, EC 2.6.1.51
   Pyruvate + L-Serine <=> L-Alanine + Hydroxypyruvate  (cytosol)
   Genes: WP_011378346.1

11. L-serine hydro-lyase [adding 1-C-(indol-3-yl)glycerol 3-phosphate; L-tryptophan and glyceraldehyde-3-phosphate-forming], EC 4.2.1.20
   L-Serine + Indoleglycerol phosphate => H2O + L-Tryptophan + Glyceraldehyde3-phosphate  (cytosol)
   Genes: WP_196794078.1 and WP_011243417.1

12. L-serine hydro-lyase (adding homocysteine; L-cystathionine-forming), EC 4.2.1.22
   L-Serine + Homocysteine <=> H2O + (2R)-2-azaniumyl-4-{[(2R)-2-azaniumyl-2-carboxylatoethyl]sulfanyl}butanoate  (cytosol)
   Genes: WP_039755494.1

13. S-aminomethyldihydrolipoylprotein:(6S)-tetrahydrofolate aminomethyltransferase (ammonia-forming), EC 2.1.2.10
   Tetrahydrofolate + S-Aminomethyldihydrolipoylprotein => NH3 + 5-10-Methylenetetrahydrofolate + Dihydrolipolprotein  (cytosol)
   Genes: WP_011244357.1 and WP_011244104.1

14. dihydrolipoylprotein:NAD+ oxidoreductase, EC 1.8.1.4
   NAD + Dihydrolipolprotein <=> NADH + H+ + Lipoylprotein  (cytosol)
   Genes: WP_011377912.1

15. glycine:lipoylprotein oxidoreductase (decarboxylating and acceptor-aminomethylating), EC 1.4.4.2
   Glycine + H+ + Lipoylprotein => CO2 + S-Aminomethyldihydrolipoylprotein  (cytosol)
   Genes: WP_011244356.1

16. glycine:oxygen oxidoreductase (deaminating), EC 1.4.3.19, 1.4.3.2, 1.4.3.3
   H2O + O2 + Glycine => NH3 + H2O2 + Glyoxalate  (cytosol)
   Genes: WP_011244009.1

17. 3-Phospho-D-glycerate:NAD+ 2-oxidoreductase, EC 1.1.1.95
   NAD + 3-Phosphoglycerate <=> NADH + H+ + 3-Phosphonooxypyruvate  (cytosol)
   Genes: WP_011244796.1

18. D-Glycerate:NADP+ 2-oxidoreductase, EC 1.1.1.79, 1.1.1.81
   NADP + Glycerate => NADPH + H+ + Hydroxypyruvate  (cytosol)

Genes: WP_011377912.1, WP_039756002.1, WP_011243543.1, WP_011244009.1, WP_011242908.1, WP_011377549.1, WP_011244313.1, WP_011244556.1, WP_011378346.1, WP_011242429.1, WP_011243808.1, WP_011244356.1, WP_011244796.1, WP_011244357.1, WP_011244104.1, WP_196794078.1, WP_011243417.1, WP_039755494.1

Subsystem: Glycine, serine and threonine metabolism